One subsystem of The Consensus Genome-Scale Metabolic Model of Yeast (hongzhonglu/digital_cell_course), a genome-scale metabolic model of Saccharomyces cerevisiae S288C: 4 reactions and 3 genes.

1. mannose-1-phosphate guanylyltransferase, EC 2.7.7.13
   D-mannose 1-phosphate + GTP + H+ -> diphosphate + GDP-alpha-D-mannose  (cytoplasm)
   Genes: PSA1 [YDL055C]
   KEGG R00885; MetaNetX MNXR101375

2. phosphomannomutase, EC 5.4.2.8
   D-mannose 1-phosphate <-> D-mannose 6-phosphate  (cytoplasm)
   Genes: SEC53 [YFL045C]
   KEGG R01818; MetaNetX MNXR101729

3. mannose-6-phosphate isomerase, EC 5.3.1.8
   D-mannose 6-phosphate <-> D-fructose 6-phosphate  (cytoplasm)
   Genes: PMI40 [YER003C]
   KEGG R00772; MetaNetX MNXR106679
   Note: alternative MetaNetX ID MNXR124423 (PR #220)

4. fructose-1-phosphate kinase
   ATP + D-fructose 1-phosphate -> ADP + D-fructose 1,6-bisphosphate + H+  (cytoplasm)

Genes: PSA1, PMI40, SEC53

Subsystem: Fructose and mannose metabolism